# Cardiolipin Biosynthesis CL(18:0/14:0/18:2(9Z,12Z)/18:1(9Z)) (SMP0289276)

Organism: Mus musculus
Category: Metabolite Pathway / Metabolic

## Description
Cardiolipin (CL) is an important component of the inner mitochondrial membrane where it constitutes about 20% of the total lipid composition. It is essential for the optimal function of numerous enzymes that are involved in mitochondrial energy metabolism (Wikipedia). Cardiolipin biosynthesis occurs mainly in the mitochondria, but there also exists an alternative synthesis route for CDP-diacylglycerol that takes place in the endoplasmic reticulum. This second route may supplement this pathway. All membrane-localized enzymes are coloured dark green in the image. First, dihydroxyacetone phosphate (or glycerone phosphate) from glycolysis is used by the cytosolic enzyme glycerol-3-phosphate dehydrogenase [NAD(+)] to synthesize sn-glycerol 3-phosphate. Second, the mitochondrial outer membrane enzyme glycerol-3-phosphate acyltransferase esterifies an acyl-group to the sn-1 position of sn-glycerol 3-phosphate to form 1-acyl-sn-glycerol 3-phosphate (lysophosphatidic acid or LPA). Third, the enzyme 1-acyl-sn-glycerol-3-phosphate acyltransferase converts LPA into phosphatidic acid (PA or 1,2-diacyl-sn-glycerol 3-phosphate) by esterifying an acyl-group to the sn-2 position of the glycerol backbone. PA is then transferred to the inner mitochondrial membrane to continue cardiolipin synthesis. Fourth, magnesium-dependent phosphatidate cytidylyltransferase catalyzes the conversion of PA into CDP-diacylglycerol. Fifth, CDP-diacylglycerol--glycerol-3-phosphate 3-phosphatidyltransferase synthesizes phosphatidylglycerophosphate (PGP). Sixth, phosphatidylglycerophosphatase and protein-tyrosine phosphatase dephosphorylates PGP to form phosphatidylglycerol (PG). Last, cardiolipin synthase catalyzes the synthesis of cardiolipin by transferring a phosphatidyl group from a second CDP-diacylglycerol to PG. It requires a divalent metal cation cofactor.

## References
PMID 3027100, PMID 3755721, PMID 3015943, PMID 1721057, PMID 16682971, PMID 16141072